# Ribosome - Ralstonia pickettii 12D
KEGG pathway rpf03010
Organism: Ralstonia pickettii 12D (Prokaryotes > Bacteria > Betaproteobacteria > Ralstonia)
Projected from a reference pathway through KEGG orthologs, so not all of it need apply to this organism.
Class: Genetic Information Processing > Translation

Genes:
Rpic12D_R0048: 16S ribosomal RNA [K01977]
Rpic12D_R0059: 16S ribosomal RNA [K01977]
Rpic12D_R0070: 16S ribosomal RNA [K01977]
Rpic12D_R0045: 23S ribosomal RNA [K01980]
Rpic12D_R0056: 23S ribosomal RNA [K01980]
Rpic12D_R0067: 23S ribosomal RNA [K01980]
Rpic12D_R0043: 5S ribosomal RNA [K01985]
Rpic12D_R0044: 5S ribosomal RNA [K01985]
Rpic12D_R0054: 5S ribosomal RNA [K01985]
Rpic12D_R0055: 5S ribosomal RNA [K01985]
Rpic12D_R0065: 5S ribosomal RNA [K01985]
Rpic12D_R0066: 5S ribosomal RNA [K01985]
Rpic12D_0850: ribosomal protein S1 [K02945]
Rpic12D_1342: ribosomal protein S2 [K02967]
Rpic12D_2944: ribosomal protein S3 [K02982]
Rpic12D_2925: ribosomal protein S4 [K02986]
Rpic12D_2933: ribosomal protein S5 [K02988]
Rpic12D_1243: ribosomal protein S6 [K02990]
Rpic12D_2954: ribosomal protein S7 [K02992]
Rpic12D_2936: ribosomal protein S8 [K02994]
Rpic12D_0382: ribosomal protein S9 [K02996]
Rpic12D_2951: ribosomal protein S10 [K02946]
Rpic12D_2926: ribosomal protein S11 [K02948]
Rpic12D_2955: ribosomal protein S12 [K02950]
Rpic12D_2927: ribosomal protein S13 [K02952]
Rpic12D_2937: ribosomal protein S14 [K02954]
Rpic12D_1897: ribosomal protein S15 [K02956]
Rpic12D_0875: ribosomal protein S16 [K02959]
Rpic12D_2941: ribosomal protein S17 [K02961]
Rpic12D_1245: ribosomal protein S18 [K02963]
Rpic12D_2946: ribosomal protein S19 [K02965]
Rpic12D_2426: ribosomal protein S20 [K02968]
Rpic12D_3426: ribosomal protein S21 [K02970]
Rpic12D_2970: ribosomal protein L1 [K02863]
Rpic12D_2947: ribosomal protein L2 [K02886]
Rpic12D_2950: ribosomal protein L3 [K02906]
Rpic12D_2949: ribosomal protein L4/L1e [K02926]
Rpic12D_2938: ribosomal protein L5 [K02931]
Rpic12D_2935: ribosomal protein L6 [K02933]
Rpic12D_1246: ribosomal protein L9 [K02939]
Rpic12D_2969: ribosomal protein L10 [K02864]
Rpic12D_2971: ribosomal protein L11 [K02867]
Rpic12D_2968: ribosomal protein L7/L12 [K02935]
Rpic12D_0381: ribosomal protein L13 [K02871]
Rpic12D_2940: ribosomal protein L14 [K02874]
Rpic12D_2931: ribosomal protein L15 [K02876]
Rpic12D_2943: ribosomal protein L16 [K02878]
Rpic12D_2923: ribosomal protein L17 [K02879]
Rpic12D_2934: ribosomal protein L18 [K02881]
Rpic12D_0878: ribosomal protein L19 [K02884]
Rpic12D_1644: ribosomal protein L20 [K02887]
Rpic12D_2657: ribosomal protein L21 [K02888]
Rpic12D_2945: ribosomal protein L22 [K02890]
Rpic12D_2948: Ribosomal protein L25/L23 [K02892]
Rpic12D_2939: ribosomal protein L24 [K02895]
Rpic12D_0276: ribosomal 5S rRNA E-loop binding protein Ctc/L25/TL5 [K02897]
Rpic12D_2656: ribosomal protein L27 [K02899]
Rpic12D_2323: ribosomal protein L28 [K02902]
Rpic12D_2942: ribosomal protein L29 [K02904]
Rpic12D_2932: ribosomal protein L30 [K02907]
Rpic12D_1117: ribosomal protein L31 [K02909]
Rpic12D_0978: ribosomal protein L32 [K02911]
Rpic12D_2324: ribosomal protein L33 [K02913]
Rpic12D_3461: ribosomal protein L34 [K02914]
Rpic12D_1645: ribosomal protein L35 [K02916]
Rpic12D_2928: ribosomal protein L36 [K02919]
